A KEGG organism pathway
Organism: Burkholderia sp. CCGE1003 (Prokaryotes > Bacteria > Betaproteobacteria > Burkholderia)
The steps and any description are KEGG's general ones. This genome's genes are matched to them by orthology.

Genes
* BC1003_3328: flagellar hook-basal body complex subunit FliE [K02408]
* BC1003_3329: flagellar M-ring protein FliF [K02409]
* BC1003_3330: flagellar motor switch protein FliG [K02410]
* BC1003_3331: Flagellar assembly protein FliH/Type III secretion system HrpE [K02411]
* BC1003_3332: flagellar protein export ATPase FliI [K02412; EC 7.4.2.8]
* BC1003_3333: flagellar export protein FliJ [K02413]
* BC1003_3334: Flagellar hook-length control protein-like, C-terminal domain protein [K02414]
* BC1003_3335: flagellar basal body-associated protein FliL [K02415]
* BC1003_3336: flagellar motor switch protein FliM [K02416]
* BC1003_3337: flagellar motor switch protein FliN [K02417]
* BC1003_3338: flagellar biosynthetic protein FliO [K02418]
* BC1003_3339: flagellar biosynthetic protein FliP [K02419]
* BC1003_3340: flagellar biosynthetic protein FliQ [K02420]
* BC1003_3341: flagellar biosynthetic protein FliR [K02421]
* BC1003_3362: flagellar biosynthesis protein FlhA [K02400]
* BC1003_3363: flagellar biosynthetic protein FlhB [K02401]
* BC1003_3354: flagella basal body P-ring formation protein FlgA [K02386]
* BC1003_3353: flagellar basal-body rod protein FlgB [K02387]
* BC1003_3352: flagellar basal-body rod protein FlgC [K02388]
* BC1003_3351: flagellar hook capping protein [K02389]
* BC1003_3350: fagellar hook-basal body protein [K02390]
* BC1003_3349: flagellar basal-body rod protein FlgF [K02391]
* BC1003_3348: flagellar basal-body rod protein FlgG [K02392]
* BC1003_3347: flagellar L-ring protein [K02393]
* BC1003_3180: flagellar L-ring protein [K02393]
* BC1003_3346: flagellar P-ring protein [K02394]
* BC1003_3345: flagellar rod assembly protein/muramidase FlgJ [K02395]
* BC1003_3343: flagellar hook-associated protein FlgK [K02396]
* BC1003_3342: flagellar hook-associated protein 3 [K02397]
* BC1003_3389: flagellin domain protein [K02406]
* BC1003_3390: flagellar hook-associated 2 domain-containing protein [K02407]
* BC1003_3327: flagellar protein FliS [K02422]
* BC1003_3326: flagellar export chaperone [K02423]
* BC1003_3391: hypothetical protein [K02423]
* BC1003_3376: flagellar motor protein MotA [K02556]
* BC1003_4267: flagellar motor component-like protein [K02556]
* BC1003_5325: MotA/TolQ/ExbB proton channel [K02556]
* BC1003_3375: OmpA/MotB domain protein [K02557]
* BC1003_4268: OmpA/MotB domain protein [K02557]
* BC1003_5326: OmpA/MotB domain protein [K02557]
* BC1003_3355: Anti-sigma-28 factor FlgM family protein [K02398]
* BC1003_2064: Anti-sigma-28 factor FlgM family protein [K02398]
* BC1003_3356: FlgN family protein [K02399]
* BC1003_1076: extracellular solute-binding protein family 3 [K02424]
* BC1003_1450: extracellular solute-binding protein family 3 [K02424]
* BC1003_4533: RNA polymerase, sigma 70 subunit, RpoD [K03086]
* BC1003_4397: RNA polymerase, sigma 70 subunit, RpoD [K03086]
* BC1003_3378: flagellar transcriptional activator [K02403]
* BC1003_5285: flagellar transcriptional activator [K02403]
* BC1003_3377: flagellar transcriptional activator FlhC [K02402]
* BC1003_5284: flagellar transcriptional activator FlhC [K02402]
* BC1003_0322: RNA polymerase, sigma 54 subunit, RpoN [K03092]
* BC1003_3782: RNA polymerase, sigma 54 subunit, RpoN [K03092]
* BC1003_3359: RNA polymerase, sigma 28 subunit, FliA/WhiG subfamily [K02405]

The pathway described above: Flagellar assembly - Burkholderia sp. CCGE1003
KEGG pathway bgf02040
Class: Cellular Processes > Cell motility
